Path2Models BMID000000142294: Polyketide sugar unit biosynthesis
Organism: Methanolobus psychrophilus R15
4 reactions and 7 genes.
The model assigns no subsystems; reactions are grouped by the KEGG pathway of their KEGG reaction, so a group may be only a fragment of its pathway. Arrows are two-way because the pipeline did not curate directions.

reaction | equation | compartment | EC | gene rule | PMID
dTDP-6-deoxy-L-talose:NADP+ 4-oxidoreductase | H(+) + dTDP-4-dehydro-6-deoxy-L-mannose(2-) + NADPH <-> NADP(+) + dTDP-6-deoxy-beta-L-mannose | intracellular | 1.1.1.133, 1.1.1.134 | Mpsy_2401 | -
dTDP-4-dehydro-6-deoxy-D-glucose 3,5-epimerase | dTDP-4-dehydro-6-deoxy-L-mannose(2-) <-> dTDP-4-dehydro-6-deoxy-alpha-D-glucose | intracellular | 5.1.3.13 | Mpsy_2399 | -
dTDPglucose 4,6-hydro-lyase | H2O + dTDP-4-dehydro-6-deoxy-alpha-D-glucose <-> dTDP-alpha-D-glucose | intracellular | 4.2.1.46 | Mpsy_2374 or Mpsy_2400 | -
dTTP:alpha-D-glucose-1-phosphate thymidylyltransferase | H(+) + diphosphate(3-) + dTDP-alpha-D-glucose <-> H(+) + dTTP(3-) + alpha-D-glucose 1-phosphate(2-) | intracellular | 2.7.7.24, 2.7.7.33 | Mpsy_2375 or Mpsy_2402 or Mpsy_2690 | -